One subsystem of modelKMX_Hemoglobin (edkerk/pcSecYeastSpecies), a genome-scale metabolic model of an organism or community that the file does not name: 21465 reactions and 269 genes (part 62 of 97).
The model file names no subsystems; reactions are grouped by the subsystem or pathway that their identifiers have in BiGG, VMH, KEGG or MetaCyc, so a group may be only a fragment of its pathway.

12546. r_1384_2_complex_formation
   KLMA_60556_folding [cell envelope] => r 1384 2 complex [cytoplasm]

12547. Importing KLMA_60557 into vm
   KLMA 60557 peptide [cytoplasm] => KLMA_60557_peptide [vacuolar membrane]

12548. export KLMA_60557 subunit from vm
   KLMA_60557_subunit [vacuolar membrane] => KLMA 60557 subunit [cytoplasm]

12549. KLMA_60558 Signal peptidase
   H2O [cytoplasm] + KLMA 60558 translocate 3 [cytoplasm] => KLMA_60558 [endoplasmic reticulum] + KLMA_60558_sp [endoplasmic reticulum]

12550. KLMA_60558_ERNG_NG_OSTC_complex ER N-glycosylation
   3 Glucose(3)Mannose(9)GlucoseNAc(2)-PP-dolichol [endoplasmic reticulum] + KLMA_60558 [endoplasmic reticulum] => 3 dolichyl phosphate[endoplasmic reticulum] + KLMA_60558_G3M9 [endoplasmic reticulum]

12551. KLMA_60558_export sp to cytosol
   KLMA_60558_sp [endoplasmic reticulum] => KLMA 60558 sp [cytoplasm]

12552. KLMA_60558_M9_Survaliancecplx formation of misfoled protein_Yos9p_Hrd1p_Hrd3p
   8 Ubiquitin for Transfer [cytoplasm] + KLMA_60558_M9_misf_G5 [endoplasmic reticulum] => 8 Ubiquitin [cytoplasm] + KLMA 60558 M9 misf G6 [cytoplasm]

12553. KLMA 60558 M9 ERAD sec Dsk2p Rad23p Png1p Uba1p complex
   KLMA 60558 M9 misf G6 [cytoplasm] => 6 N-acetyl-alpha-D-glucosamine 1-phosphate [cytoplasm] + 21 D-mannose [endoplasmic reticulum] + KLMA 60558 misfolding [cytoplasm]

12554. KLMA 60558 M8 GNG G4 mature LDSV Arf1p Sec3p Sec5p Sec6p Sec8p Sec10p Sec15p Exo70p Exo84p Sec4p Chc1p Clc1p
   H2O [cytoplasm] + GTP [cytoplasm] + KLMA 60558 M8 GNG G4 mature[Golgi] [Golgi] => H+ [cytoplasm] + phosphate [cytoplasm] + GDP [cytoplasm] + KLMA_60558_folding [cell envelope]

12555. r_1415_13_fwd_complex_formation
   KLMA_60558_folding [cell envelope] => r 1415 13 fwd complex [cytoplasm]

12556. r_1415_13_rvs_complex_formation
   KLMA_60558_folding [cell envelope] => r 1415 13 rvs complex [cytoplasm]

12557. r_1425_9_fwd_complex_formation
   KLMA_60558_folding [cell envelope] => r 1425 9 fwd complex [cytoplasm]

12558. r_1425_9_rvs_complex_formation
   KLMA_60558_folding [cell envelope] => r 1425 9 rvs complex [cytoplasm]

12559. r_1435_13_fwd_complex_formation
   KLMA_60558_folding [cell envelope] => r 1435 13 fwd complex [cytoplasm]

12560. r_1435_13_rvs_complex_formation
   KLMA_60558_folding [cell envelope] => r 1435 13 rvs complex [cytoplasm]

12561. r_1436_13_fwd_complex_formation
   KLMA_60558_folding [cell envelope] => r 1436 13 fwd complex [cytoplasm]

12562. r_1436_13_rvs_complex_formation
   KLMA_60558_folding [cell envelope] => r 1436 13 rvs complex [cytoplasm]

12563. r_1441_13_fwd_complex_formation
   KLMA_60558_folding [cell envelope] => r 1441 13 fwd complex [cytoplasm]

12564. r_1441_13_rvs_complex_formation
   KLMA_60558_folding [cell envelope] => r 1441 13 rvs complex [cytoplasm]

12565. r_1452_9_fwd_complex_formation
   KLMA_60558_folding [cell envelope] => r 1452 9 fwd complex [cytoplasm]

12566. r_1452_9_rvs_complex_formation
   KLMA_60558_folding [cell envelope] => r 1452 9 rvs complex [cytoplasm]

12567. r_1453_12_fwd_complex_formation
   KLMA_60558_folding [cell envelope] => r 1453 12 fwd complex [cytoplasm]

12568. r_1453_12_rvs_complex_formation
   KLMA_60558_folding [cell envelope] => r 1453 12 rvs complex [cytoplasm]

12569. r_1455_8_fwd_complex_formation
   KLMA_60558_folding [cell envelope] => r 1455 8 fwd complex [cytoplasm]

12570. r_1455_8_rvs_complex_formation
   KLMA_60558_folding [cell envelope] => r 1455 8 rvs complex [cytoplasm]

12571. r_1457_8_fwd_complex_formation
   KLMA_60558_folding [cell envelope] => r 1457 8 fwd complex [cytoplasm]

12572. r_1457_8_rvs_complex_formation
   KLMA_60558_folding [cell envelope] => r 1457 8 rvs complex [cytoplasm]

12573. r_1458_12_fwd_complex_formation
   KLMA_60558_folding [cell envelope] => r 1458 12 fwd complex [cytoplasm]

12574. r_1458_12_rvs_complex_formation
   KLMA_60558_folding [cell envelope] => r 1458 12 rvs complex [cytoplasm]

12575. r_1459_13_fwd_complex_formation
   KLMA_60558_folding [cell envelope] => r 1459 13 fwd complex [cytoplasm]

12576. r_1459_13_rvs_complex_formation
   KLMA_60558_folding [cell envelope] => r 1459 13 rvs complex [cytoplasm]

12577. r_1460_13_fwd_complex_formation
   KLMA_60558_folding [cell envelope] => r 1460 13 fwd complex [cytoplasm]

12578. r_1460_13_rvs_complex_formation
   KLMA_60558_folding [cell envelope] => r 1460 13 rvs complex [cytoplasm]

12579. r_1464_13_fwd_complex_formation
   KLMA_60558_folding [cell envelope] => r 1464 13 fwd complex [cytoplasm]

12580. r_1464_13_rvs_complex_formation
   KLMA_60558_folding [cell envelope] => r 1464 13 rvs complex [cytoplasm]

12581. r_1465_12_fwd_complex_formation
   KLMA_60558_folding [cell envelope] => r 1465 12 fwd complex [cytoplasm]

12582. r_1465_12_rvs_complex_formation
   KLMA_60558_folding [cell envelope] => r 1465 12 rvs complex [cytoplasm]

12583. r_1467_9_fwd_complex_formation
   KLMA_60558_folding [cell envelope] => r 1467 9 fwd complex [cytoplasm]

12584. r_1467_9_rvs_complex_formation
   KLMA_60558_folding [cell envelope] => r 1467 9 rvs complex [cytoplasm]

12585. r_1468_12_fwd_complex_formation
   KLMA_60558_folding [cell envelope] => r 1468 12 fwd complex [cytoplasm]

12586. r_1468_12_rvs_complex_formation
   KLMA_60558_folding [cell envelope] => r 1468 12 rvs complex [cytoplasm]

12587. r_1469_12_fwd_complex_formation
   KLMA_60558_folding [cell envelope] => r 1469 12 fwd complex [cytoplasm]

12588. r_1469_12_rvs_complex_formation
   KLMA_60558_folding [cell envelope] => r 1469 12 rvs complex [cytoplasm]

12589. r_1471_13_fwd_complex_formation
   KLMA_60558_folding [cell envelope] => r 1471 13 fwd complex [cytoplasm]

12590. r_1471_13_rvs_complex_formation
   KLMA_60558_folding [cell envelope] => r 1471 13 rvs complex [cytoplasm]

12591. r_1472_13_fwd_complex_formation
   KLMA_60558_folding [cell envelope] => r 1472 13 fwd complex [cytoplasm]

12592. r_1472_13_rvs_complex_formation
   KLMA_60558_folding [cell envelope] => r 1472 13 rvs complex [cytoplasm]

12593. r_1473_12_fwd_complex_formation
   KLMA_60558_folding [cell envelope] => r 1473 12 fwd complex [cytoplasm]

12594. r_1473_12_rvs_complex_formation
   KLMA_60558_folding [cell envelope] => r 1473 12 rvs complex [cytoplasm]

12595. r_1474_12_fwd_complex_formation
   KLMA_60558_folding [cell envelope] => r 1474 12 fwd complex [cytoplasm]

12596. r_1474_12_rvs_complex_formation
   KLMA_60558_folding [cell envelope] => r 1474 12 rvs complex [cytoplasm]

12597. r_1475_12_fwd_complex_formation
   KLMA_60558_folding [cell envelope] => r 1475 12 fwd complex [cytoplasm]

12598. r_1475_12_rvs_complex_formation
   KLMA_60558_folding [cell envelope] => r 1475 12 rvs complex [cytoplasm]

12599. r_1478_17_fwd_complex_formation
   KLMA_60558_folding [cell envelope] => r 1478 17 fwd complex [cytoplasm]

12600. r_1478_17_rvs_complex_formation
   KLMA_60558_folding [cell envelope] => r 1478 17 rvs complex [cytoplasm]

12601. r_1479_13_fwd_complex_formation
   KLMA_60558_folding [cell envelope] => r 1479 13 fwd complex [cytoplasm]

12602. r_1479_13_rvs_complex_formation
   KLMA_60558_folding [cell envelope] => r 1479 13 rvs complex [cytoplasm]

12603. r_1489_13_complex_formation
   KLMA_60558_folding [cell envelope] => r 1489 13 complex [cytoplasm]

12604. r_1490_15_fwd_complex_formation
   KLMA_60558_folding [cell envelope] => r 1490 15 fwd complex [cytoplasm]

12605. KLMA_70001 Signal peptidase
   H2O [cytoplasm] + KLMA 70001 translocate 3 [cytoplasm] => KLMA_70001 [endoplasmic reticulum] + KLMA_70001_sp [endoplasmic reticulum]

12606. KLMA_70001_ERNG_NG_OSTC_complex ER N-glycosylation
   3 Glucose(3)Mannose(9)GlucoseNAc(2)-PP-dolichol [endoplasmic reticulum] + KLMA_70001 [endoplasmic reticulum] => 3 dolichyl phosphate[endoplasmic reticulum] + KLMA_70001_G3M9 [endoplasmic reticulum]

12607. KLMA_70001_export sp to cytosol
   KLMA_70001_sp [endoplasmic reticulum] => KLMA 70001 sp [cytoplasm]

12608. KLMA_70001_M9_Survaliancecplx formation of misfoled protein_Yos9p_Hrd1p_Hrd3p
   8 Ubiquitin for Transfer [cytoplasm] + KLMA_70001_M9_misf_G5 [endoplasmic reticulum] => 8 Ubiquitin [cytoplasm] + KLMA 70001 M9 misf G6 [cytoplasm]

12609. KLMA 70001 M9 ERAD sec Dsk2p Rad23p Png1p Uba1p complex
   KLMA 70001 M9 misf G6 [cytoplasm] => 6 N-acetyl-alpha-D-glucosamine 1-phosphate [cytoplasm] + 21 D-mannose [endoplasmic reticulum] + KLMA 70001 misfolding [cytoplasm]

12610. KLMA 70001 M8 GNG G4 mature LDSV Arf1p Sec3p Sec5p Sec6p Sec8p Sec10p Sec15p Exo70p Exo84p Sec4p Chc1p Clc1p
   H2O [cytoplasm] + GTP [cytoplasm] + KLMA 70001 M8 GNG G4 mature[Golgi] [Golgi] => H+ [cytoplasm] + phosphate [cytoplasm] + GDP [cytoplasm] + KLMA_70001_folding [cell envelope]

12611. r_1415_14_fwd_complex_formation
   KLMA_70001_folding [cell envelope] => r 1415 14 fwd complex [cytoplasm]

12612. r_1415_14_rvs_complex_formation
   KLMA_70001_folding [cell envelope] => r 1415 14 rvs complex [cytoplasm]

12613. r_1425_10_fwd_complex_formation
   KLMA_70001_folding [cell envelope] => r 1425 10 fwd complex [cytoplasm]

12614. r_1425_10_rvs_complex_formation
   KLMA_70001_folding [cell envelope] => r 1425 10 rvs complex [cytoplasm]

12615. r_1435_14_fwd_complex_formation
   KLMA_70001_folding [cell envelope] => r 1435 14 fwd complex [cytoplasm]

12616. r_1435_14_rvs_complex_formation
   KLMA_70001_folding [cell envelope] => r 1435 14 rvs complex [cytoplasm]

12617. r_1436_14_fwd_complex_formation
   KLMA_70001_folding [cell envelope] => r 1436 14 fwd complex [cytoplasm]

12618. r_1436_14_rvs_complex_formation
   KLMA_70001_folding [cell envelope] => r 1436 14 rvs complex [cytoplasm]

12619. r_1441_14_fwd_complex_formation
   KLMA_70001_folding [cell envelope] => r 1441 14 fwd complex [cytoplasm]

12620. r_1441_14_rvs_complex_formation
   KLMA_70001_folding [cell envelope] => r 1441 14 rvs complex [cytoplasm]

12621. r_1452_10_fwd_complex_formation
   KLMA_70001_folding [cell envelope] => r 1452 10 fwd complex [cytoplasm]

12622. r_1452_10_rvs_complex_formation
   KLMA_70001_folding [cell envelope] => r 1452 10 rvs complex [cytoplasm]

12623. r_1453_13_fwd_complex_formation
   KLMA_70001_folding [cell envelope] => r 1453 13 fwd complex [cytoplasm]

12624. r_1453_13_rvs_complex_formation
   KLMA_70001_folding [cell envelope] => r 1453 13 rvs complex [cytoplasm]

12625. r_1455_9_fwd_complex_formation
   KLMA_70001_folding [cell envelope] => r 1455 9 fwd complex [cytoplasm]

12626. r_1455_9_rvs_complex_formation
   KLMA_70001_folding [cell envelope] => r 1455 9 rvs complex [cytoplasm]

12627. r_1457_9_fwd_complex_formation
   KLMA_70001_folding [cell envelope] => r 1457 9 fwd complex [cytoplasm]

12628. r_1457_9_rvs_complex_formation
   KLMA_70001_folding [cell envelope] => r 1457 9 rvs complex [cytoplasm]

12629. r_1458_13_fwd_complex_formation
   KLMA_70001_folding [cell envelope] => r 1458 13 fwd complex [cytoplasm]

12630. r_1458_13_rvs_complex_formation
   KLMA_70001_folding [cell envelope] => r 1458 13 rvs complex [cytoplasm]

12631. r_1459_14_fwd_complex_formation
   KLMA_70001_folding [cell envelope] => r 1459 14 fwd complex [cytoplasm]

12632. r_1459_14_rvs_complex_formation
   KLMA_70001_folding [cell envelope] => r 1459 14 rvs complex [cytoplasm]

12633. r_1460_14_fwd_complex_formation
   KLMA_70001_folding [cell envelope] => r 1460 14 fwd complex [cytoplasm]

12634. r_1460_14_rvs_complex_formation
   KLMA_70001_folding [cell envelope] => r 1460 14 rvs complex [cytoplasm]

12635. r_1464_14_fwd_complex_formation
   KLMA_70001_folding [cell envelope] => r 1464 14 fwd complex [cytoplasm]

12636. r_1464_14_rvs_complex_formation
   KLMA_70001_folding [cell envelope] => r 1464 14 rvs complex [cytoplasm]

12637. r_1465_13_fwd_complex_formation
   KLMA_70001_folding [cell envelope] => r 1465 13 fwd complex [cytoplasm]

12638. r_1465_13_rvs_complex_formation
   KLMA_70001_folding [cell envelope] => r 1465 13 rvs complex [cytoplasm]

12639. r_1467_10_fwd_complex_formation
   KLMA_70001_folding [cell envelope] => r 1467 10 fwd complex [cytoplasm]

12640. r_1467_10_rvs_complex_formation
   KLMA_70001_folding [cell envelope] => r 1467 10 rvs complex [cytoplasm]

12641. r_1468_13_fwd_complex_formation
   KLMA_70001_folding [cell envelope] => r 1468 13 fwd complex [cytoplasm]

12642. r_1468_13_rvs_complex_formation
   KLMA_70001_folding [cell envelope] => r 1468 13 rvs complex [cytoplasm]

12643. r_1469_13_fwd_complex_formation
   KLMA_70001_folding [cell envelope] => r 1469 13 fwd complex [cytoplasm]

12644. r_1469_13_rvs_complex_formation
   KLMA_70001_folding [cell envelope] => r 1469 13 rvs complex [cytoplasm]

12645. r_1471_14_fwd_complex_formation
   KLMA_70001_folding [cell envelope] => r 1471 14 fwd complex [cytoplasm]

12646. r_1471_14_rvs_complex_formation
   KLMA_70001_folding [cell envelope] => r 1471 14 rvs complex [cytoplasm]

12647. r_1472_14_fwd_complex_formation
   KLMA_70001_folding [cell envelope] => r 1472 14 fwd complex [cytoplasm]

12648. r_1472_14_rvs_complex_formation
   KLMA_70001_folding [cell envelope] => r 1472 14 rvs complex [cytoplasm]

12649. r_1473_13_fwd_complex_formation
   KLMA_70001_folding [cell envelope] => r 1473 13 fwd complex [cytoplasm]

12650. r_1473_13_rvs_complex_formation
   KLMA_70001_folding [cell envelope] => r 1473 13 rvs complex [cytoplasm]

12651. r_1474_13_fwd_complex_formation
   KLMA_70001_folding [cell envelope] => r 1474 13 fwd complex [cytoplasm]

12652. r_1474_13_rvs_complex_formation
   KLMA_70001_folding [cell envelope] => r 1474 13 rvs complex [cytoplasm]

12653. r_1475_13_fwd_complex_formation
   KLMA_70001_folding [cell envelope] => r 1475 13 fwd complex [cytoplasm]

12654. r_1475_13_rvs_complex_formation
   KLMA_70001_folding [cell envelope] => r 1475 13 rvs complex [cytoplasm]

12655. r_1478_18_fwd_complex_formation
   KLMA_70001_folding [cell envelope] => r 1478 18 fwd complex [cytoplasm]

12656. r_1478_18_rvs_complex_formation
   KLMA_70001_folding [cell envelope] => r 1478 18 rvs complex [cytoplasm]

12657. r_1479_14_fwd_complex_formation
   KLMA_70001_folding [cell envelope] => r 1479 14 fwd complex [cytoplasm]

12658. r_1479_14_rvs_complex_formation
   KLMA_70001_folding [cell envelope] => r 1479 14 rvs complex [cytoplasm]

12659. r_1489_14_complex_formation
   KLMA_70001_folding [cell envelope] => r 1489 14 complex [cytoplasm]

12660. r_1490_16_fwd_complex_formation
   KLMA_70001_folding [cell envelope] => r 1490 16 fwd complex [cytoplasm]

12661. KLMA_70003 Signal peptidase
   H2O [cytoplasm] + KLMA 70003 translocate 3 [cytoplasm] => KLMA_70003 [endoplasmic reticulum] + KLMA_70003_sp [endoplasmic reticulum]

12662. KLMA_70003_OG_EROG_Pmt2p_Pmt5p_Pmt1p_Pmt6p_Pmt4p_Pmt3p_complex ER O-glycosylation
   dolichyl D-mannosyl phosphate [endoplasmic reticulum] + KLMA_70003 [endoplasmic reticulum] => dolichyl phosphate[endoplasmic reticulum] + KLMA_70003_OG_M1 [endoplasmic reticulum]

12663. KLMA_70003_OG_M1_ERNG_NG_OSTC_complex ER N-glycosylation
   2 Glucose(3)Mannose(9)GlucoseNAc(2)-PP-dolichol [endoplasmic reticulum] + KLMA_70003_OG_M1 [endoplasmic reticulum] => 2 dolichyl phosphate[endoplasmic reticulum] + KLMA_70003_OG_M1_G3M9 [endoplasmic reticulum]

12664. KLMA_70003_export sp to cytosol
   KLMA_70003_sp [endoplasmic reticulum] => KLMA 70003 sp [cytoplasm]

12665. KLMA_70003_OG_M1_M9_Survaliancecplx formation of misfoled protein_Yos9p_Hrd1p_Hrd3p
   8 Ubiquitin for Transfer [cytoplasm] + KLMA_70003_OG_M1_M9_misf_G5 [endoplasmic reticulum] => 8 Ubiquitin [cytoplasm] + KLMA 70003 OG M1 M9 misf G6 [cytoplasm]

12666. KLMA 70003 OG M1 M9 ERAD sec Dsk2p Rad23p Png1p Uba1p complex
   KLMA 70003 OG M1 M9 misf G6 [cytoplasm] => 4 N-acetyl-alpha-D-glucosamine 1-phosphate [cytoplasm] + 15 D-mannose [endoplasmic reticulum] + KLMA 70003 misfolding [cytoplasm]

12667. KLMA 70003 OG M1 M8 GNG G4 GOG G2 mature LDSV Arf1p Sec3p Sec5p Sec6p Sec8p Sec10p Sec15p Exo70p Exo84p Sec4p Chc1p Clc1p
   H2O [cytoplasm] + GTP [cytoplasm] + KLMA 70003 OG M1 M8 GNG G4 GOG G2 mature[Golgi] [Golgi] => H+ [cytoplasm] + phosphate [cytoplasm] + GDP [cytoplasm] + KLMA_70003_folding [cell envelope]

12668. r_1321_6_fwd_complex_formation
   KLMA_70003_folding [cell envelope] => r 1321 6 fwd complex [cytoplasm]

12669. r_1321_6_rvs_complex_formation
   KLMA_70003_folding [cell envelope] => r 1321 6 rvs complex [cytoplasm]

12670. r_1323_6_fwd_complex_formation
   KLMA_70003_folding [cell envelope] => r 1323 6 fwd complex [cytoplasm]

12671. r_1323_6_rvs_complex_formation
   KLMA_70003_folding [cell envelope] => r 1323 6 rvs complex [cytoplasm]

12672. r_1324_6_fwd_complex_formation
   KLMA_70003_folding [cell envelope] => r 1324 6 fwd complex [cytoplasm]

12673. r_1324_6_rvs_complex_formation
   KLMA_70003_folding [cell envelope] => r 1324 6 rvs complex [cytoplasm]

12674. r_1326_6_fwd_complex_formation
   KLMA_70003_folding [cell envelope] => r 1326 6 fwd complex [cytoplasm]

12675. r_1326_6_rvs_complex_formation
   KLMA_70003_folding [cell envelope] => r 1326 6 rvs complex [cytoplasm]

12676. r_1331_6_fwd_complex_formation
   KLMA_70003_folding [cell envelope] => r 1331 6 fwd complex [cytoplasm]

12677. r_1331_6_rvs_complex_formation
   KLMA_70003_folding [cell envelope] => r 1331 6 rvs complex [cytoplasm]

12678. r_1334_6_fwd_complex_formation
   KLMA_70003_folding [cell envelope] => r 1334 6 fwd complex [cytoplasm]

12679. r_1334_6_rvs_complex_formation
   KLMA_70003_folding [cell envelope] => r 1334 6 rvs complex [cytoplasm]

12680. r_1335_6_fwd_complex_formation
   KLMA_70003_folding [cell envelope] => r 1335 6 fwd complex [cytoplasm]

12681. r_1335_6_rvs_complex_formation
   KLMA_70003_folding [cell envelope] => r 1335 6 rvs complex [cytoplasm]

12682. r_1336_6_fwd_complex_formation
   KLMA_70003_folding [cell envelope] => r 1336 6 fwd complex [cytoplasm]

12683. r_1336_6_rvs_complex_formation
   KLMA_70003_folding [cell envelope] => r 1336 6 rvs complex [cytoplasm]

12684. r_1337_6_fwd_complex_formation
   KLMA_70003_folding [cell envelope] => r 1337 6 fwd complex [cytoplasm]

12685. r_1337_6_rvs_complex_formation
   KLMA_70003_folding [cell envelope] => r 1337 6 rvs complex [cytoplasm]

12686. r_1338_6_fwd_complex_formation
   KLMA_70003_folding [cell envelope] => r 1338 6 fwd complex [cytoplasm]

12687. r_1338_6_rvs_complex_formation
   KLMA_70003_folding [cell envelope] => r 1338 6 rvs complex [cytoplasm]

12688. r_1339_6_fwd_complex_formation
   KLMA_70003_folding [cell envelope] => r 1339 6 fwd complex [cytoplasm]

12689. r_1339_6_rvs_complex_formation
   KLMA_70003_folding [cell envelope] => r 1339 6 rvs complex [cytoplasm]

12690. r_1343_6_fwd_complex_formation
   KLMA_70003_folding [cell envelope] => r 1343 6 fwd complex [cytoplasm]

12691. r_1343_6_rvs_complex_formation
   KLMA_70003_folding [cell envelope] => r 1343 6 rvs complex [cytoplasm]

12692. r_1344_6_fwd_complex_formation
   KLMA_70003_folding [cell envelope] => r 1344 6 fwd complex [cytoplasm]

12693. r_1344_6_rvs_complex_formation
   KLMA_70003_folding [cell envelope] => r 1344 6 rvs complex [cytoplasm]

12694. r_1350_6_fwd_complex_formation
   KLMA_70003_folding [cell envelope] => r 1350 6 fwd complex [cytoplasm]

12695. r_1350_6_rvs_complex_formation
   KLMA_70003_folding [cell envelope] => r 1350 6 rvs complex [cytoplasm]

12696. r_1355_6_fwd_complex_formation
   KLMA_70003_folding [cell envelope] => r 1355 6 fwd complex [cytoplasm]

12697. r_1355_6_rvs_complex_formation
   KLMA_70003_folding [cell envelope] => r 1355 6 rvs complex [cytoplasm]

12698. r_1380_6_fwd_complex_formation
   KLMA_70003_folding [cell envelope] => r 1380 6 fwd complex [cytoplasm]

12699. r_1380_6_rvs_complex_formation
   KLMA_70003_folding [cell envelope] => r 1380 6 rvs complex [cytoplasm]

12700. r_1381_6_fwd_complex_formation
   KLMA_70003_folding [cell envelope] => r 1381 6 fwd complex [cytoplasm]

12701. r_1381_6_rvs_complex_formation
   KLMA_70003_folding [cell envelope] => r 1381 6 rvs complex [cytoplasm]

12702. r_1382_7_fwd_complex_formation
   KLMA_70003_folding [cell envelope] => r 1382 7 fwd complex [cytoplasm]

12703. r_1382_7_rvs_complex_formation
   KLMA_70003_folding [cell envelope] => r 1382 7 rvs complex [cytoplasm]

12704. r_1390_6_fwd_complex_formation
   KLMA_70003_folding [cell envelope] => r 1390 6 fwd complex [cytoplasm]

12705. r_1390_6_rvs_complex_formation
   KLMA_70003_folding [cell envelope] => r 1390 6 rvs complex [cytoplasm]

12706. r_1392_6_fwd_complex_formation
   KLMA_70003_folding [cell envelope] => r 1392 6 fwd complex [cytoplasm]

12707. r_1392_6_rvs_complex_formation
   KLMA_70003_folding [cell envelope] => r 1392 6 rvs complex [cytoplasm]

12708. r_1395_6_fwd_complex_formation
   KLMA_70003_folding [cell envelope] => r 1395 6 fwd complex [cytoplasm]

12709. r_1395_6_rvs_complex_formation
   KLMA_70003_folding [cell envelope] => r 1395 6 rvs complex [cytoplasm]

12710. r_1398_6_fwd_complex_formation
   KLMA_70003_folding [cell envelope] => r 1398 6 fwd complex [cytoplasm]

12711. r_1398_6_rvs_complex_formation
   KLMA_70003_folding [cell envelope] => r 1398 6 rvs complex [cytoplasm]

12712. r_1562_6_fwd_complex_formation
   KLMA_70003_folding [cell envelope] => r 1562 6 fwd complex [cytoplasm]

12713. r_1562_6_rvs_complex_formation
   KLMA_70003_folding [cell envelope] => r 1562 6 rvs complex [cytoplasm]

12714. r_1568_6_fwd_complex_formation
   KLMA_70003_folding [cell envelope] => r 1568 6 fwd complex [cytoplasm]

12715. r_1568_6_rvs_complex_formation
   KLMA_70003_folding [cell envelope] => r 1568 6 rvs complex [cytoplasm]

12716. r_1569_6_fwd_complex_formation
   KLMA_70003_folding [cell envelope] => r 1569 6 fwd complex [cytoplasm]

12717. r_1569_6_rvs_complex_formation
   KLMA_70003_folding [cell envelope] => r 1569 6 rvs complex [cytoplasm]

12718. KLMA_70007_Post_translation_PSTA_sec_BIP_NEFS_complex
   13 ATP [cytoplasm] + 13 H2O [cytoplasm] + KLMA 70007 translocate 3 [cytoplasm] => 13 H+ [cytoplasm] + 13 ADP [cytoplasm] + 13 phosphate [cytoplasm] + KLMA_70007 [endoplasmic reticulum]

12719. KLMA_70007_Survaliancecplx formation of misfoled protein_Yos9p_Hrd1p_Hrd3p
   8 Ubiquitin for Transfer [cytoplasm] + KLMA_70007_misf_G5 [endoplasmic reticulum] => 8 Ubiquitin [cytoplasm] + KLMA 70007 misf G6 [cytoplasm]

12720. KLMA 70007 mature LDSV Arf1p Sec3p Sec5p Sec6p Sec8p Sec10p Sec15p Exo70p Exo84p Sec4p Chc1p Clc1p
   H2O [cytoplasm] + GTP [cytoplasm] + KLMA 70007 mature[Golgi] [Golgi] => H+ [cytoplasm] + phosphate [cytoplasm] + GDP [cytoplasm] + KLMA_70007_folding [cell envelope]

12721. r_1320_2_complex_formation
   KLMA_70007_folding [cell envelope] => r 1320 2 complex [cytoplasm]

12722. r_1329_2_complex_formation
   KLMA_70007_folding [cell envelope] => r 1329 2 complex [cytoplasm]

12723. r_1351_2_complex_formation
   KLMA_70007_folding [cell envelope] => r 1351 2 complex [cytoplasm]

12724. r_1386_2_complex_formation
   KLMA_70007_folding [cell envelope] => r 1386 2 complex [cytoplasm]

12725. r_1387_2_complex_formation
   KLMA_70007_folding [cell envelope] => r 1387 2 complex [cytoplasm]

12726. KLMA_70045 Signal peptidase
   H2O [cytoplasm] + KLMA 70045 translocate 3 [cytoplasm] => KLMA_70045 [endoplasmic reticulum] + KLMA_70045_sp [endoplasmic reticulum]

12727. KLMA_70045_OG_EROG_Pmt2p_Pmt5p_Pmt1p_Pmt6p_Pmt4p_Pmt3p_complex ER O-glycosylation
   dolichyl D-mannosyl phosphate [endoplasmic reticulum] + KLMA_70045 [endoplasmic reticulum] => dolichyl phosphate[endoplasmic reticulum] + KLMA_70045_OG_M1 [endoplasmic reticulum]

12728. KLMA_70045_OG_M1_ERNG_NG_OSTC_complex ER N-glycosylation
   8 Glucose(3)Mannose(9)GlucoseNAc(2)-PP-dolichol [endoplasmic reticulum] + KLMA_70045_OG_M1 [endoplasmic reticulum] => 8 dolichyl phosphate[endoplasmic reticulum] + KLMA_70045_OG_M1_G3M9 [endoplasmic reticulum]

12729. KLMA_70045_export sp to cytosol
   KLMA_70045_sp [endoplasmic reticulum] => KLMA 70045 sp [cytoplasm]

12730. KLMA 70045 OG M1 M9 ERADM sec Sbh1p Sss1p Ssh1p Cdc48p Ubx2p Ufd1p Npl4p complex
   8 Ubiquitin for Transfer [cytoplasm] + KLMA_70045_OG_M1_M9_misf_G5 [endoplasmic reticulum] => 8 Ubiquitin [cytoplasm] + KLMA 70045 OG M1 M9 misf G6 [cytoplasm]

12731. KLMA 70045 OG M1 M9 ERAD sec Dsk2p Rad23p Png1p Uba1p complex
   KLMA 70045 OG M1 M9 misf G6 [cytoplasm] => 16 N-acetyl-alpha-D-glucosamine 1-phosphate [cytoplasm] + 57 D-mannose [endoplasmic reticulum] + KLMA 70045 misfolding [cytoplasm]

12732. KLMA 70045 OG M1 M8 GNG G4 GOG G2 mature GLER COPI formation Arf1p Gea1p Gea2p Rer1p Erd2p Cop1p Sec26p Sec27p Sec21p Ret2p Sec28p Ret3p
   2 H2O [cytoplasm] + 2 GTP [cytoplasm] + KLMA 70045 OG M1 M8 GNG G4 GOG G2 mature[Golgi] [Golgi] => 2 H+ [cytoplasm] + 2 phosphate [cytoplasm] + 2 GDP [cytoplasm] + KLMA 70045 OG M1 M8 GNG G4 GOG G2 mature COPI G1 [cytoplasm]

12733. KLMA 70045 OG M1 M8 GNG G4 GOG G2 mature GLER COPI uncoating and fission Rer1p Ret2p Cop1p Sec27p Sec21p Bet1p
   KLMA 70045 OG M1 M8 GNG G4 GOG G2 mature COPI G1 [cytoplasm] => KLMA_70045_mature [endoplasmic reticulum]

12734. KLMA_70050 Signal peptidase
   H2O [cytoplasm] + KLMA 70050 translocate 3 [cytoplasm] => KLMA_70050 [endoplasmic reticulum] + KLMA_70050_sp [endoplasmic reticulum]

12735. KLMA_70050_ERNG_NG_OSTC_complex ER N-glycosylation
   Glucose(3)Mannose(9)GlucoseNAc(2)-PP-dolichol [endoplasmic reticulum] + KLMA_70050 [endoplasmic reticulum] => dolichyl phosphate[endoplasmic reticulum] + KLMA_70050_G3M9 [endoplasmic reticulum]

12736. KLMA_70050_export sp to cytosol
   KLMA_70050_sp [endoplasmic reticulum] => KLMA 70050 sp [cytoplasm]

12737. KLMA_70050_M9_Survaliancecplx formation of misfoled protein_Yos9p_Hrd1p_Hrd3p
   8 Ubiquitin for Transfer [cytoplasm] + KLMA_70050_M9_misf_G5 [endoplasmic reticulum] => 8 Ubiquitin [cytoplasm] + KLMA 70050 M9 misf G6 [cytoplasm]

12738. KLMA 70050 M9 ERAD sec Dsk2p Rad23p Png1p Uba1p complex
   KLMA 70050 M9 misf G6 [cytoplasm] => 2 N-acetyl-alpha-D-glucosamine 1-phosphate [cytoplasm] + 7 D-mannose [endoplasmic reticulum] + KLMA 70050 misfolding [cytoplasm]

12739. KLMA 70050 M8 GNG G4 mature LDSV Arf1p Sec3p Sec5p Sec6p Sec8p Sec10p Sec15p Exo70p Exo84p Sec4p Chc1p Clc1p
   H2O [cytoplasm] + GTP [cytoplasm] + KLMA 70050 M8 GNG G4 mature[Golgi] [Golgi] => H+ [cytoplasm] + phosphate [cytoplasm] + GDP [cytoplasm] + KLMA_70050_folding [cell envelope]

12740. r_1321_13_fwd_complex_formation
   KLMA_70050_folding [cell envelope] => r 1321 13 fwd complex [cytoplasm]

12741. r_1321_13_rvs_complex_formation
   KLMA_70050_folding [cell envelope] => r 1321 13 rvs complex [cytoplasm]

12742. r_1323_13_fwd_complex_formation
   KLMA_70050_folding [cell envelope] => r 1323 13 fwd complex [cytoplasm]

12743. r_1323_13_rvs_complex_formation
   KLMA_70050_folding [cell envelope] => r 1323 13 rvs complex [cytoplasm]

12744. r_1324_13_fwd_complex_formation
   KLMA_70050_folding [cell envelope] => r 1324 13 fwd complex [cytoplasm]

12745. r_1324_13_rvs_complex_formation
   KLMA_70050_folding [cell envelope] => r 1324 13 rvs complex [cytoplasm]

12746. r_1331_13_fwd_complex_formation
   KLMA_70050_folding [cell envelope] => r 1331 13 fwd complex [cytoplasm]

12747. r_1331_13_rvs_complex_formation
   KLMA_70050_folding [cell envelope] => r 1331 13 rvs complex [cytoplasm]

12748. r_1334_13_fwd_complex_formation
   KLMA_70050_folding [cell envelope] => r 1334 13 fwd complex [cytoplasm]

12749. r_1334_13_rvs_complex_formation
   KLMA_70050_folding [cell envelope] => r 1334 13 rvs complex [cytoplasm]

12750. r_1335_13_fwd_complex_formation
   KLMA_70050_folding [cell envelope] => r 1335 13 fwd complex [cytoplasm]

12751. r_1335_13_rvs_complex_formation
   KLMA_70050_folding [cell envelope] => r 1335 13 rvs complex [cytoplasm]

12752. r_1336_13_fwd_complex_formation
   KLMA_70050_folding [cell envelope] => r 1336 13 fwd complex [cytoplasm]

12753. r_1336_13_rvs_complex_formation
   KLMA_70050_folding [cell envelope] => r 1336 13 rvs complex [cytoplasm]

12754. r_1337_13_fwd_complex_formation
   KLMA_70050_folding [cell envelope] => r 1337 13 fwd complex [cytoplasm]

12755. r_1337_13_rvs_complex_formation
   KLMA_70050_folding [cell envelope] => r 1337 13 rvs complex [cytoplasm]

12756. r_1338_13_fwd_complex_formation
   KLMA_70050_folding [cell envelope] => r 1338 13 fwd complex [cytoplasm]

12757. r_1338_13_rvs_complex_formation
   KLMA_70050_folding [cell envelope] => r 1338 13 rvs complex [cytoplasm]

12758. r_1339_13_fwd_complex_formation
   KLMA_70050_folding [cell envelope] => r 1339 13 fwd complex [cytoplasm]

12759. r_1339_13_rvs_complex_formation
   KLMA_70050_folding [cell envelope] => r 1339 13 rvs complex [cytoplasm]

12760. r_1343_13_fwd_complex_formation
   KLMA_70050_folding [cell envelope] => r 1343 13 fwd complex [cytoplasm]

12761. r_1343_13_rvs_complex_formation
   KLMA_70050_folding [cell envelope] => r 1343 13 rvs complex [cytoplasm]

12762. r_1344_13_fwd_complex_formation
   KLMA_70050_folding [cell envelope] => r 1344 13 fwd complex [cytoplasm]

12763. r_1344_13_rvs_complex_formation
   KLMA_70050_folding [cell envelope] => r 1344 13 rvs complex [cytoplasm]

12764. r_1350_13_fwd_complex_formation
   KLMA_70050_folding [cell envelope] => r 1350 13 fwd complex [cytoplasm]

12765. r_1350_13_rvs_complex_formation
   KLMA_70050_folding [cell envelope] => r 1350 13 rvs complex [cytoplasm]

12766. r_1355_13_fwd_complex_formation
   KLMA_70050_folding [cell envelope] => r 1355 13 fwd complex [cytoplasm]

12767. r_1355_13_rvs_complex_formation
   KLMA_70050_folding [cell envelope] => r 1355 13 rvs complex [cytoplasm]

12768. r_1382_14_fwd_complex_formation
   KLMA_70050_folding [cell envelope] => r 1382 14 fwd complex [cytoplasm]

12769. r_1382_14_rvs_complex_formation
   KLMA_70050_folding [cell envelope] => r 1382 14 rvs complex [cytoplasm]

12770. r_1390_13_fwd_complex_formation
   KLMA_70050_folding [cell envelope] => r 1390 13 fwd complex [cytoplasm]

12771. r_1390_13_rvs_complex_formation
   KLMA_70050_folding [cell envelope] => r 1390 13 rvs complex [cytoplasm]

12772. r_1398_13_fwd_complex_formation
   KLMA_70050_folding [cell envelope] => r 1398 13 fwd complex [cytoplasm]

12773. r_1398_13_rvs_complex_formation
   KLMA_70050_folding [cell envelope] => r 1398 13 rvs complex [cytoplasm]

12774. r_1562_13_fwd_complex_formation
   KLMA_70050_folding [cell envelope] => r 1562 13 fwd complex [cytoplasm]

12775. r_1562_13_rvs_complex_formation
   KLMA_70050_folding [cell envelope] => r 1562 13 rvs complex [cytoplasm]

12776. r_1568_13_fwd_complex_formation
   KLMA_70050_folding [cell envelope] => r 1568 13 fwd complex [cytoplasm]

12777. r_1568_13_rvs_complex_formation
   KLMA_70050_folding [cell envelope] => r 1568 13 rvs complex [cytoplasm]

12778. r_1569_13_fwd_complex_formation
   KLMA_70050_folding [cell envelope] => r 1569 13 fwd complex [cytoplasm]

12779. r_1569_13_rvs_complex_formation
   KLMA_70050_folding [cell envelope] => r 1569 13 rvs complex [cytoplasm]

12780. r_1585_13_fwd_complex_formation
   KLMA_70050_folding [cell envelope] => r 1585 13 fwd complex [cytoplasm]

12781. r_1585_13_rvs_complex_formation
   KLMA_70050_folding [cell envelope] => r 1585 13 rvs complex [cytoplasm]

12782. r_1586_13_fwd_complex_formation
   KLMA_70050_folding [cell envelope] => r 1586 13 fwd complex [cytoplasm]

12783. r_1586_13_rvs_complex_formation
   KLMA_70050_folding [cell envelope] => r 1586 13 rvs complex [cytoplasm]

12784. r_1588_13_fwd_complex_formation
   KLMA_70050_folding [cell envelope] => r 1588 13 fwd complex [cytoplasm]

12785. r_1588_13_rvs_complex_formation
   KLMA_70050_folding [cell envelope] => r 1588 13 rvs complex [cytoplasm]

12786. r_1589_13_fwd_complex_formation
   KLMA_70050_folding [cell envelope] => r 1589 13 fwd complex [cytoplasm]

12787. r_1589_13_rvs_complex_formation
   KLMA_70050_folding [cell envelope] => r 1589 13 rvs complex [cytoplasm]

12788. r_1590_13_fwd_complex_formation
   KLMA_70050_folding [cell envelope] => r 1590 13 fwd complex [cytoplasm]

12789. r_1590_13_rvs_complex_formation
   KLMA_70050_folding [cell envelope] => r 1590 13 rvs complex [cytoplasm]

12790. Importing KLMA_70077 into m
   KLMA 70077 peptide [cytoplasm] => KLMA 70077 peptide [mitochondrion]

12791. export KLMA_70077 subunit from m
   KLMA 70077 subunit [mitochondrion] => KLMA 70077 subunit [cytoplasm]

12792. KLMA_70083_Post_translation_PSTA_sec_BIP_NEFS_complex
   16 ATP [cytoplasm] + 16 H2O [cytoplasm] + KLMA 70083 translocate 3 [cytoplasm] => 16 H+ [cytoplasm] + 16 ADP [cytoplasm] + 16 phosphate [cytoplasm] + KLMA_70083 [endoplasmic reticulum]

12793. KLMA_70083_Survaliancecplx formation of misfoled protein_Yos9p_Hrd1p_Hrd3p
   8 Ubiquitin for Transfer [cytoplasm] + KLMA_70083_misf_G5 [endoplasmic reticulum] => 8 Ubiquitin [cytoplasm] + KLMA 70083 misf G6 [cytoplasm]

12794. KLMA 70083 mature LDSV Arf1p Sec3p Sec5p Sec6p Sec8p Sec10p Sec15p Exo70p Exo84p Sec4p Chc1p Clc1p
   H2O [cytoplasm] + GTP [cytoplasm] + KLMA 70083 mature[Golgi] [Golgi] => H+ [cytoplasm] + phosphate [cytoplasm] + GDP [cytoplasm] + KLMA_70083_folding [cell envelope]

12795. r_1394_4_fwd_complex_formation
   KLMA_70083_folding [cell envelope] => r 1394 4 fwd complex [cytoplasm]

12796. r_1394_4_rvs_complex_formation
   KLMA_70083_folding [cell envelope] => r 1394 4 rvs complex [cytoplasm]

12797. r_1396_1_complex_formation
   KLMA_70083_folding [cell envelope] => r 1396 1 complex [cytoplasm]

12798. r_1404_1_complex_formation
   KLMA_70083_folding [cell envelope] => r 1404 1 complex [cytoplasm]

12799. KLMA_70086 Signal peptidase
   H2O [cytoplasm] + KLMA 70086 translocate 3 [cytoplasm] => KLMA_70086 [endoplasmic reticulum] + KLMA_70086_sp [endoplasmic reticulum]

12800. KLMA_70086_ERNG_NG_OSTC_complex ER N-glycosylation
   5 Glucose(3)Mannose(9)GlucoseNAc(2)-PP-dolichol [endoplasmic reticulum] + KLMA_70086 [endoplasmic reticulum] => 5 dolichyl phosphate[endoplasmic reticulum] + KLMA_70086_G3M9 [endoplasmic reticulum]

12801. KLMA_70086_export sp to cytosol
   KLMA_70086_sp [endoplasmic reticulum] => KLMA 70086 sp [cytoplasm]

12802. KLMA_70086_M9_Survaliancecplx formation of misfoled protein_Yos9p_Hrd1p_Hrd3p
   8 Ubiquitin for Transfer [cytoplasm] + KLMA_70086_M9_misf_G5 [endoplasmic reticulum] => 8 Ubiquitin [cytoplasm] + KLMA 70086 M9 misf G6 [cytoplasm]

12803. KLMA 70086 M9 ERAD sec Dsk2p Rad23p Png1p Uba1p complex
   KLMA 70086 M9 misf G6 [cytoplasm] => 10 N-acetyl-alpha-D-glucosamine 1-phosphate [cytoplasm] + 35 D-mannose [endoplasmic reticulum] + KLMA 70086 misfolding [cytoplasm]

12804. KLMA 70086 M8 GNG G4 mature transportFromGolgiToOthercompartment
   KLMA 70086 M8 GNG G4 mature[Golgi] [Golgi] => KLMA 70086 folding [cytoplasm]

12805. KLMA_70104 Signal peptidase
   H2O [cytoplasm] + KLMA 70104 translocate 3 [cytoplasm] => KLMA_70104 [endoplasmic reticulum] + KLMA_70104_sp [endoplasmic reticulum]

12806. KLMA_70104_ERNG_NG_OSTC_complex ER N-glycosylation
   6 Glucose(3)Mannose(9)GlucoseNAc(2)-PP-dolichol [endoplasmic reticulum] + KLMA_70104 [endoplasmic reticulum] => 6 dolichyl phosphate[endoplasmic reticulum] + KLMA_70104_G3M9 [endoplasmic reticulum]

12807. KLMA_70104_export sp to cytosol
   KLMA_70104_sp [endoplasmic reticulum] => KLMA 70104 sp [cytoplasm]

12808. KLMA_70104_M9_Survaliancecplx formation of misfoled protein_Yos9p_Hrd1p_Hrd3p
   8 Ubiquitin for Transfer [cytoplasm] + KLMA_70104_M9_misf_G5 [endoplasmic reticulum] => 8 Ubiquitin [cytoplasm] + KLMA 70104 M9 misf G6 [cytoplasm]

12809. KLMA 70104 M9 ERAD sec Dsk2p Rad23p Png1p Uba1p complex
   KLMA 70104 M9 misf G6 [cytoplasm] => 12 N-acetyl-alpha-D-glucosamine 1-phosphate [cytoplasm] + 42 D-mannose [endoplasmic reticulum] + KLMA 70104 misfolding [cytoplasm]

12810. KLMA 70104 M8 GNG G4 mature LDSV Arf1p Sec3p Sec5p Sec6p Sec8p Sec10p Sec15p Exo70p Exo84p Sec4p Chc1p Clc1p
   H2O [cytoplasm] + GTP [cytoplasm] + KLMA 70104 M8 GNG G4 mature[Golgi] [Golgi] => H+ [cytoplasm] + phosphate [cytoplasm] + GDP [cytoplasm] + KLMA_70104_folding [cell envelope]

12811. r_1176_1_fwd_complex_formation
   KLMA_70104_folding [cell envelope] => r 1176 1 fwd complex [cytoplasm]

12812. r_1176_1_rvs_complex_formation
   KLMA_70104_folding [cell envelope] => r 1176 1 rvs complex [cytoplasm]

12813. KLMA_70145_Post_translation_PSTA_sec_BIP_NEFS_complex
   17 ATP [cytoplasm] + 17 H2O [cytoplasm] + KLMA 70145 translocate 3 [cytoplasm] => 17 H+ [cytoplasm] + 17 ADP [cytoplasm] + 17 phosphate [cytoplasm] + KLMA_70145 [endoplasmic reticulum]

12814. KLMA_70145_Survaliancecplx formation of misfoled protein_Yos9p_Hrd1p_Hrd3p
   8 Ubiquitin for Transfer [cytoplasm] + KLMA_70145_misf_G5 [endoplasmic reticulum] => 8 Ubiquitin [cytoplasm] + KLMA 70145 misf G6 [cytoplasm]

12815. KLMA 70145 mature LDSV Arf1p Sec3p Sec5p Sec6p Sec8p Sec10p Sec15p Exo70p Exo84p Sec4p Chc1p Clc1p
   H2O [cytoplasm] + GTP [cytoplasm] + KLMA 70145 mature[Golgi] [Golgi] => H+ [cytoplasm] + phosphate [cytoplasm] + GDP [cytoplasm] + KLMA_70145_folding [cell envelope]

12816. r_1321_24_fwd_complex_formation
   KLMA_70145_folding [cell envelope] => r 1321 24 fwd complex [cytoplasm]

12817. r_1321_24_rvs_complex_formation
   KLMA_70145_folding [cell envelope] => r 1321 24 rvs complex [cytoplasm]

12818. r_1323_24_fwd_complex_formation
   KLMA_70145_folding [cell envelope] => r 1323 24 fwd complex [cytoplasm]

12819. r_1323_24_rvs_complex_formation
   KLMA_70145_folding [cell envelope] => r 1323 24 rvs complex [cytoplasm]

12820. r_1324_24_fwd_complex_formation
   KLMA_70145_folding [cell envelope] => r 1324 24 fwd complex [cytoplasm]

12821. r_1324_24_rvs_complex_formation
   KLMA_70145_folding [cell envelope] => r 1324 24 rvs complex [cytoplasm]

12822. r_1331_24_fwd_complex_formation
   KLMA_70145_folding [cell envelope] => r 1331 24 fwd complex [cytoplasm]

12823. r_1331_24_rvs_complex_formation
   KLMA_70145_folding [cell envelope] => r 1331 24 rvs complex [cytoplasm]

12824. r_1334_24_fwd_complex_formation
   KLMA_70145_folding [cell envelope] => r 1334 24 fwd complex [cytoplasm]

12825. r_1334_24_rvs_complex_formation
   KLMA_70145_folding [cell envelope] => r 1334 24 rvs complex [cytoplasm]

12826. r_1335_24_fwd_complex_formation
   KLMA_70145_folding [cell envelope] => r 1335 24 fwd complex [cytoplasm]

Subsystem: Transport